A KEGG organism pathway
Organism: Burkholderia cenocepacia J2315 (Prokaryotes > Bacteria > Betaproteobacteria > Burkholderia)
Derived from the reference map by orthology, which does not show that the pathway is active here.

Genes
* ddpX (BCAM1769): putative D-alanyl-D-alanine dipeptidase [K08641; EC 3.4.13.22]
* ddlB (BCAL3460): D-alanine--D-alanine ligase [K01921; EC 6.3.2.4]
* dadX (BCAL2110): alanine racemase, catabolic [K01775; EC 5.1.1.1]
* dadX (BCAM1204): alanine racemase, catabolic [K01775; EC 5.1.1.1]
* murF (BCAL3466): UDP-N-acetylmuramoylalanyl-D-glutamyl-2,6-diami nopimelate--D-alanyl-D-alanyl ligase [K01929; EC 6.3.2.10]
* mraY (BCAL3465): phospho-N-acetylmuramoyl-pentapeptide-transfera se [K01000; EC 2.7.8.13]
* murG (BCAL3462): UDP-N-acetylglucosamine--N-acetylmuramyl-(penta peptide) pyrophosphoryl-undecaprenol N-acetylglucosamine transferase MurG [K02563; EC 2.4.1.227]

Name of this pathway: Vancomycin resistance - Burkholderia cenocepacia J2315
KEGG pathway bcj01502
Class: Human Diseases > Drug resistance: antimicrobial

Vancomycin (VCM) is a glycopeptide antibiotic agent that inhibits the synthesis of peptidolgycan in the production of bacterial cell walls. It is active in most Gram-positive bacteria and acts by binding to the D-Ala-D-Ala C-terminus of pentapeptide, thus blocking the addition of subunits to the peptidoglycan backbone. The resistance to VCM was first described among enterococci in the late 1980s in Europe. Subsequently, vancomycin-resistant enteococci (VRE) have been observed in many countries. The genes encoding resistance are carried on plasmids that can tranfer themselves from cell to cell and on tranponsons that can jump from plamids to the chromosome. Up to now, at least six resistance operon types are characterized, namely VanA, VanB, VanC, VanD, VanE and VanG. The VanA and VanB operons are detected on plasmids or in the chromosome, whereas the rest are found in the chromosome. In addition, Streptomyces, which is non-pathogenic, non-glycopeptide-producing actinomycete, also shows high-level resistance to VCM. In Streptomyces, novel genes (vanK and vanJ) are characterized with no counterparts found in the resistance clusters of pathogenic bacteria. The expression of vancomycin resistance pathway is induced by the VanS-VanR two component system, and D-Ala-D-Lac or D-Ala-D-Ser dipsipeptides are formed in place of D-Ala-D-Ala dipeptide. Thus, VCM cannot bind to pentadepsipeptide[D-Lac] or pentadepsipeptide[D-Ser]. The D-Ala-D-Lac variation shows high levels of resistance to VCM, especially in VanA type, wheras the D-Ala-D-Ser variation shows low levels of resistance. The modified pepidoglycan can interact with cross-linking enzymes (PBPs), thus cell wall is successfully formed.
